Path2Models BMID000000140668: Bisphenol degradation
Organism: Arthrobacter aurescens (strain TC1)
2 reactions and 2 genes.
The model assigns no subsystems; reactions are grouped by the KEGG pathway of their KEGG reaction, so a group may be only a fragment of its pathway. Arrows are two-way because the pipeline did not curate directions.

reaction | equation | compartment | EC | gene rule | PMID
MNXR16965_i: R06884 | H2O + 2,2-bis(4-hydroxyphenyl)-1-propanol + NAD(+) ⇌ H(+) + NADH(2-) + bisphenol A + dioxygen | intracellular | 1.14.13.- | AAur_0616 or AAur_1438 | -
MNXR16971_i: R06890 | H2O + NADP(+) + 4-(1-hydroxyethyl)phenol ⇌ H(+) + dioxygen + NADPH + 4-ethylphenol | intracellular | 1.14.13.- | AAur_0616 or AAur_1438 | -